A KEGG organism pathway
Organism: Pseudomonas aeruginosa PAO1-VE2 (Prokaryotes > Bacteria > other Gammaproteobacteria > Pseudomonas)
Genes are placed on KEGG's reference pathway by orthology. The organism may not use every step.

Reaction sequence 1 (genes listed for only part of it):
1) UDP-N-acetyl-alpha-D-glucosamine => UDP-3-O-(3-hydroxytetradecanoyl)-N-acetylglucosamine. (3R)-3-Hydroxytetradecanoyl-[acyl-carrier protein] + UDP-N-acetyl-alpha-D-glucosamine <=> Acyl-carrier protein + UDP-3-O-(3-hydroxytetradecanoyl)-N-acetylglucosamine (R04567, EC 2.3.1.129). Catalysed by UDP-N-acetylglucosamine acyltransferase: lpxA (N296_3768).
2) UDP-3-O-(3-hydroxytetradecanoyl)-N-acetylglucosamine => UDP-3-O-(3-hydroxytetradecanoyl)-D-glucosamine. UDP-3-O-(3-hydroxytetradecanoyl)-N-acetylglucosamine + H2O <=> UDP-3-O-(3-hydroxytetradecanoyl)-D-glucosamine + Acetate (R04587, EC 3.5.1.108). Catalysed by UDP-3-O-[3-hydroxymyristoyl] N-acetylglucosamine deacetylase: lpxC (N296_4551).
3) UDP-3-O-(3-hydroxytetradecanoyl)-D-glucosamine => UDP-2,3-bis(3-hydroxytetradecanoyl)glucosamine. UDP-3-O-(3-hydroxytetradecanoyl)-D-glucosamine + (3R)-3-Hydroxytetradecanoyl-[acyl-carrier protein] <=> UDP-2,3-bis(3-hydroxytetradecanoyl)glucosamine + Acyl-carrier protein (R04550, EC 2.3.1.191). Catalysed by UDP-3-O-[3-hydroxymyristoyl] glucosamine N-acyltransferase: lpxD (N296_3770).
4) UDP-2,3-bis(3-hydroxytetradecanoyl)glucosamine => Lipid X. UDP-2,3-bis(3-hydroxytetradecanoyl)glucosamine + H2O <=> UMP + Lipid X (R04549, EC 3.6.1.54). Catalysed by UDP-2,3-diacylglucosamine hydrolase: lpxH (N296_1840).
5) UDP-2,3-bis(3-hydroxytetradecanoyl)glucosamine + Lipid X => Lipid A disaccharide. UDP-2,3-bis(3-hydroxytetradecanoyl)glucosamine + Lipid X <=> UDP + Lipid A disaccharide (R04606, EC 2.4.1.182). Catalysed by lipid-A-disaccharide synthase: lpxB (N296_3767).
6) Lipid A disaccharide => 2,3,2'3'-Tetrakis(3-hydroxytetradecanoyl)-D-glucosaminyl-1,6-beta-D-glucosamine 1,4'-bisphosphate. ATP + Lipid A disaccharide <=> ADP + 2,3,2'3'-Tetrakis(3-hydroxytetradecanoyl)-D-glucosaminyl-1,6-beta-D-glucosamine 1,4'-bisphosphate (R04657, EC 2.7.1.130). Catalysed by tetraacyldisaccharide 4'-kinase: lpxK (N296_3086).
7) 2,3,2'3'-Tetrakis(3-hydroxytetradecanoyl)-D-glucosaminyl-1,6-beta-D-glucosamine 1,4'-bisphosphate => 3-Deoxy-D-manno-octulosonyl-lipid IV(A). 2,3,2'3'-Tetrakis(3-hydroxytetradecanoyl)-D-glucosaminyl-1,6-beta-D-glucosamine 1,4'-bisphosphate + CMP-3-deoxy-D-manno-octulosonate <=> 3-Deoxy-D-manno-octulosonyl-lipid IV(A) + CMP (R04658, EC 2.4.99.12). Catalysed by 3-deoxy-D-manno-octulosonic-acid transferase: N296_5161.
8) 3-Deoxy-D-manno-octulosonyl-lipid IV(A) => KDO2-lipid IVA. 3-Deoxy-D-manno-octulosonyl-lipid IV(A) + CMP-3-deoxy-D-manno-octulosonate <=> KDO2-lipid IVA + CMP (R05074, EC 2.4.99.13). Catalysed by 3-deoxy-D-manno-octulosonic-acid transferase: N296_5161.
9) KDO2-lipid IVA => Lauroyl-KDO2-lipid IV(A). Dodecanoyl-[acyl-carrier protein] + KDO2-lipid IVA <=> Lauroyl-KDO2-lipid IV(A) + Acyl-carrier protein (R05146, EC 2.3.1.241). Catalysed by Kdo2-lipid IVA lauroyltransferase/acyltransferase: N296_11, htrB (N296_3354).
10) Lauroyl-KDO2-lipid IV(A) => KDO2-lipid A. Reaction R05075. No gene is listed for this step.

Further reactions:
- 1-Dephospho-KDO2-lipid A => 1-PEtN-KDO2-lipid A. Phosphatidylethanolamine + 1-Dephospho-KDO2-lipid A <=> Diacylglycerol + 1-PEtN-KDO2-lipid A (R12202, EC 2.7.8.43). Catalysed by lipid A ethanolaminephosphotransferase: N296_2034, N296_3429.
- Undecaprenyl phosphate alpha-L-Ara4N + 2,3,2'3'-Tetrakis(3-hydroxytetradecanoyl)-D-glucosaminyl-1,6-beta-D-glucosamine 1,4'-bisphosphate => Lipid IIA. Undecaprenyl phosphate alpha-L-Ara4N + 2,3,2'3'-Tetrakis(3-hydroxytetradecanoyl)-D-glucosaminyl-1,6-beta-D-glucosamine 1,4'-bisphosphate <=> Lipid IIA + di-trans,poly-cis-Undecaprenyl phosphate (R09773, EC 2.4.2.43). Catalysed by 4-amino-4-deoxy-L-arabinose transferase: N296_3679.
- Lipid IVB => Deacyl-lipid IVB. Lipid IVB + H2O <=> Deacyl-lipid IVB + (R)-3-Hydroxymyristic acid (R12198, EC 3.1.1.-). Catalysed by lipid A 3-O-deacylase: N296_4816.
- Undecaprenyl phosphate alpha-L-Ara4N + Lipid IVB => Lipid IIB. Undecaprenyl phosphate alpha-L-Ara4N + Lipid IVB <=> Lipid IIB + di-trans,poly-cis-Undecaprenyl phosphate (R12207, EC 2.4.2.43). Catalysed by 4-amino-4-deoxy-L-arabinose transferase: N296_3679.
- 2,3,2'3'-Tetrakis(3-hydroxytetradecanoyl)-D-glucosaminyl-1,6-beta-D-glucosamine 1,4'-bisphosphate => Deacyl-lipid IVA. 2,3,2'3'-Tetrakis(3-hydroxytetradecanoyl)-D-glucosaminyl-1,6-beta-D-glucosamine 1,4'-bisphosphate + H2O <=> Deacyl-lipid IVA + (R)-3-Hydroxymyristic acid (R12199, EC 3.1.1.-). Catalysed by lipid A 3-O-deacylase: N296_4816.
- Undecaprenyl phosphate alpha-L-Ara4N + KDO2-lipid A => alpha-Kdo-(2->4)-alpha-Kdo-(2->6)-[4-P-L-Ara4N]-lipid A. KDO2-lipid A + Undecaprenyl phosphate alpha-L-Ara4N <=> alpha-Kdo-(2->4)-alpha-Kdo-(2->6)-[4-P-L-Ara4N]-lipid A + di-trans,poly-cis-Undecaprenyl phosphate (R09781, EC 2.4.2.43). Catalysed by 4-amino-4-deoxy-L-arabinose transferase: N296_3679.
- KDO2-lipid A => KDO2-lipid A 1-(2-aminoethyl diphosphate). Phosphatidylethanolamine + KDO2-lipid A <=> Diacylglycerol + KDO2-lipid A 1-(2-aminoethyl diphosphate) (R11555, EC 2.7.8.43). Catalysed by lipid A ethanolaminephosphotransferase: N296_2034, N296_3429.
- KDO2-lipid A 1-(2-aminoethyl diphosphate) => KDO2-lipid A 1,4'-bis(2-aminoethyl diphosphate). Phosphatidylethanolamine + KDO2-lipid A 1-(2-aminoethyl diphosphate) <=> Diacylglycerol + KDO2-lipid A 1,4'-bis(2-aminoethyl diphosphate) (R11557, EC 2.7.8.43). Catalysed by lipid A ethanolaminephosphotransferase: N296_2034, N296_3429.
- KDO2-lipid A => (S)-2-Hydroxymyristate-modified lipid A. KDO2-lipid A + 2-Oxoglutarate + Oxygen <=> (S)-2-Hydroxymyristate-modified lipid A + Succinate + CO2 (R12210, EC 1.14.11.-). Catalysed by beta-hydroxylase: N296_4658, N296_968.
- Octadecanoyl-[acyl-carrier protein] + H. pylori KDO2-lipid IVA <=> Stearoyl-KDO2-lipid IVA + Acyl-carrier protein (R12193, EC 2.3.1.-). Catalysed by Kdo2-lipid IVA lauroyltransferase/acyltransferase: N296_11, htrB.
- 3-Deoxy-D-manno-octulosonyl-lipid IV(A) + CMP-3-deoxy-D-manno-octulosonate <=> Di[3-deoxy-D-manno-octulosonyl]-lipid IV(A) + CMP (R06285, EC 2.4.99.13). Catalysed by 3-deoxy-D-manno-octulosonic-acid transferase: N296_5161.

Other genes on the map:
- rfaC (N296_5184): lipopolysaccharide heptosyltransferase I [K02841; EC 2.4.99.23]
- rfaF (N296_5185): lipopolysaccharide heptosyltransferase II [K02843; EC 2.4.99.24]
- rfaP (N296_5182): lipopolysaccharide core heptose(I) kinase rfaP [K02848; EC 2.7.1.235]
- cptA (N296_4663): phosphoethanolamine transferase CptA [K19353; EC 2.7.8.-]
- N296_5183: glycosyl transferases group 1 family protein [K02844; EC 2.4.1.-]
- N296_5172: O-Antigen ligase family protein [K02847; EC 2.4.99.26]

Name of this pathway: Lipopolysaccharide biosynthesis - Pseudomonas aeruginosa PAO1-VE2
KEGG pathway paei00540
Class: Metabolism > Glycan biosynthesis and metabolism
